Glyoxylate and dicarboxylate metabolism in Streptococcus agalactiae BSU454
Subsystem of AGORA2 Streptococcus agalactiae BSU454, a genome-scale metabolic model of Streptococcus agalactiae BSU454, version 2.01. It holds 6 reactions and 7 genes.

1. 3-Ethylmalate glyoxylate-lyase (CoA-butanoylating)
   3-Ethylmalate + CoA + H+ <=> Butanoyl-CoA + glyoxylate + H2O  (cytosol)
   Genes: WP_000586353.1

2. Glyoxylate Oxidase
   glyoxylate + H2O + NAD+ => 2 H+ + NADH + oxalate(2-)  (cytosol)
   Genes: WP_000323650.1

3. Glycolate dehydrogenase (NAD), EC 1.1.1.26
   glyoxylate + H+ + NADH => glycolate + NAD+  (cytosol)
   Genes: (SAG0093_RS116130 and SAG0093_RS116130) or SAG0093_RS116130

4. Glycolate Dehydrogenase (NADP), EC 1.1.1.79
   glyoxylate + H+ + NADPH => glycolate + NADP+  (cytosol)
   Genes: SAG0093_RS116130 and SAG0093_RS116130

5. Glycoaldehyde:CO2 ligase, EC 4.1.1.40
   CO2 + glycolaldehyde => H+ + 3-hydroxypyruvate  (cytosol)
   Genes: QOR44_RS02390 [WP_000660666.1] or SAG0093_RS121010

6. hydroxypyruvate isomerase, EC 5.3.1.22
   3-hydroxypyruvate <=> 2-Hydroxy-3-oxopropanoate  (cytosol)
   Genes: WP_000686152.1 or lacA [WP_000152527.1]

Genes: WP_000586353.1, QOR44_RS02390, SAG0093_RS121010, WP_000323650.1, SAG0093_RS116130, WP_000686152.1, lacA